2'-deoxy-alpha-D-ribose 1-phosphate degradation in Serinicoccus marinus
Subsystem of Serinicoccus-marinus (paromita98/RECONSTRUCTION-OF-GENOME-SCALE-METABOLIC-MODEL), a genome-scale metabolic model of Serinicoccus marinus. It holds 6 reactions and 2 genes.

reaction | equation | compartment | EC | gene rule | PMID
D-Ribose 1,5-phosphomutase | Ribose 1-phosphate ⇌ ribose-5-phosphate | cytosol | 5.4.2.2, 2.7.5.1 | NZ_CP043808_1_2279645_2281066 or NZ_CP043808_1_888447_889832 | -
butanal:NAD+ oxidoreductase (CoA-acylating) | NAD + CoA + Butanal ⇌ H+ + NADH + Butyryl-CoA | cytosol | 1.2.1.10 | - | -
2-Deoxy-D-ribose 1-phosphate 1,5-phosphomutase | deoxyribose-1-phosphate ⇌ deoxyribose-5-phosphate | cytosol | 5.4.2.7, 2.7.5.6 | - | -
2-deoxy-D-ribose-5-phosphate acetaldehyde-lyase (D-glyceraldehyde-3-phosphate-forming) | deoxyribose-5-phosphate ⇌ Acetaldehyde + Glyceraldehyde3-phosphate | cytosol | 4.1.2.4 | - | -
acetaldehyde:NAD+ oxidoreductase (CoA-acetylating) | NAD + CoA + Acetaldehyde ⇌ H+ + NADH + Acetyl-CoA | cytosol | 1.2.1.10 | - | -
D-Ribose 1,5-phosphomutase | Ribose 1-phosphate ⇌ alpha-D-Ribose 5-phosphate | cytosol | 5.4.2.2, 2.7.5.1 | NZ_CP043808_1_2279645_2281066 or NZ_CP043808_1_888447_889832 | -